AGORA2 Escherichia coli MS 107 1: ROS detoxification
Organism: Escherichia coli MS 107 1
3 reactions and 9 genes.

reaction | equation | compartment | EC | gene rule | PMID
Superoxide Dismutase | 2 H+ + 2 superoxide → Hydrogen peroxide + O2 | cytosol | 1.15.1.1 | HMPREF9345_RS03755 or (HMPREF9345_RS02500 or WP_000007283.1) or HMPREF9345_RS02450 or WP_001297064.1 or WP_001296937.1 | -
hydrogen peroxide reductase (thioredoxin) | Hydrogen peroxide + Reduced thioredoxin → 2 H2O + Oxidized thioredoxin | cytosol | 1.11.1.7 | HMPREF9345_RS06065 | -
Hydrogen-Peroxide:Hydrogen-Peroxide Oxidoreductase Ec:1.11.1.6 | 2 Hydrogen peroxide → 2 H2O + O2 | cytosol | 1.11.1.6 | (HMPREF9345_RS07695 or HMPREF9345_RS03480) or (HMPREF9345_RS03480 or HMPREF9345_RS07695) | -

Genes: HMPREF9345_RS03755, HMPREF9345_RS02500, WP_000007283.1, HMPREF9345_RS02450, WP_001297064.1, WP_001296937.1, HMPREF9345_RS06065, HMPREF9345_RS07695, HMPREF9345_RS03480